Trehalose Biosynthesis in Paraburkholderia xenovorans LB400
Subsystem of Burkholderia_xenovorans_LB400_SEED_model (yw595/SEED), a genome-scale metabolic model of Paraburkholderia xenovorans LB400. It holds 3 reactions and 6 genes.

1. Maltose alpha-D-glucosylmutase, EC 5.4.99.16
   Maltose <=> TRHL  (cytosol)
   Genes: peg.412

2. UDPglucose:D-glucose-6-phosphate 1-alpha-D-glucosyltransferase, EC 2.4.1.15
   UDP-glucose + D-glucose-6-phosphate <=> UDP + Trehalose 6-phosphate  (cytosol)
   Genes: (peg.202) or (peg.2440) or (peg.5906) or (peg.8086)

3. Trehalose-6-phosphate phosphohydrolase, EC 3.1.3.12
   H2O + Trehalose 6-phosphate => Phosphate + H+ + TRHL  (cytosol)
   Genes: peg.5907